A KEGG organism pathway
Organism: Lysinibacillus sp. SGAir0095 (Prokaryotes > Bacteria > Bacilli > Lysinibacillus) (part 1 of 7)
Projected from a reference pathway through KEGG orthologs, so not all of it need apply to this organism.

## Reaction sequence 1
(1) Acetyl-[acyl-carrier protein] + Malonyl-[acyl-carrier protein] <=> Acetoacetyl-[acp]. Acetyl-[acyl-carrier protein] + Malonyl-[acyl-carrier protein] <=> Acetoacetyl-[acp] + CO2 + Acyl-carrier protein (R04355, EC 2.3.1.179). Catalysed by 3-oxoacyl-[acyl-carrier-protein] synthase II: C1N55_03495, fabF (C1N55_05105), fabF (C1N55_09955).
(2) Acetoacetyl-[acp] <=> (3R)-3-Hydroxybutanoyl-[acyl-carrier protein]. (3R)-3-Hydroxybutanoyl-[acyl-carrier protein] + NADP+ <=> Acetoacetyl-[acp] + NADPH + H+ (R04533, EC 1.1.1.100). Catalysed by 3-oxoacyl-[acyl-carrier protein] reductase: C1N55_04725, C1N55_06070, C1N55_06585, C1N55_08115, C1N55_08525, C1N55_10040, C1N55_10860, C1N55_11055, C1N55_19460.
(3) (3R)-3-Hydroxybutanoyl-[acyl-carrier protein] <=> But-2-enoyl-[acyl-carrier protein]. (3R)-3-Hydroxybutanoyl-[acyl-carrier protein] <=> But-2-enoyl-[acyl-carrier protein] + H2O (R04428, EC 4.2.1.59). Catalysed by 3-hydroxyacyl-[acyl-carrier-protein] dehydratase: fabZ (C1N55_04365).
(4) But-2-enoyl-[acyl-carrier protein] <=> Butyryl-[acp]. Butyryl-[acp] + NAD+ <=> But-2-enoyl-[acyl-carrier protein] + NADH + H+ (R04429, EC 1.3.1.9). Catalysed by enoyl-[acyl-carrier protein] reductase I: C1N55_07925. Alternatively: Butyryl-[acp] + NADP+ <=> But-2-enoyl-[acyl-carrier protein] + NADPH + H+ (R04430, EC 1.3.1.10). Catalysed by enoyl-[acyl-carrier protein] reductase I: C1N55_07925.
(5) Butyryl-[acp] + Malonyl-[acyl-carrier protein] <=> 3-Oxohexanoyl-[acp]. Butyryl-[acp] + Malonyl-[acyl-carrier protein] <=> 3-Oxohexanoyl-[acp] + CO2 + Acyl-carrier protein (R04952, EC 2.3.1.179). Catalysed by 3-oxoacyl-[acyl-carrier-protein] synthase II: C1N55_03495, fabF.
(6) 3-Oxohexanoyl-[acp] <=> (3R)-3-Hydroxyhexanoyl-[acyl-carrier protein]. (3R)-3-Hydroxyhexanoyl-[acyl-carrier protein] + NADP+ <=> 3-Oxohexanoyl-[acp] + NADPH + H+ (R04953, EC 1.1.1.100). Catalysed by 3-oxoacyl-[acyl-carrier protein] reductase: C1N55_04725, C1N55_06070, C1N55_06585, C1N55_08115, C1N55_08525, C1N55_10040, C1N55_10860, C1N55_11055, C1N55_19460.
(7) (3R)-3-Hydroxyhexanoyl-[acyl-carrier protein] <=> trans-Hex-2-enoyl-[acp]. (3R)-3-Hydroxyhexanoyl-[acyl-carrier protein] <=> trans-Hex-2-enoyl-[acp] + H2O (R04954, EC 4.2.1.59). Catalysed by 3-hydroxyacyl-[acyl-carrier-protein] dehydratase: fabZ.
(8) trans-Hex-2-enoyl-[acp] <=> Hexanoyl-[acp]. Hexanoyl-[acp] + NAD+ <=> trans-Hex-2-enoyl-[acp] + NADH + H+ (R04955, EC 1.3.1.9). Catalysed by enoyl-[acyl-carrier protein] reductase I: C1N55_07925. Alternatively: Hexanoyl-[acp] + NADP+ <=> trans-Hex-2-enoyl-[acp] + NADPH + H+ (R04956, EC 1.3.1.10). Catalysed by enoyl-[acyl-carrier protein] reductase I: C1N55_07925.
(9) Hexanoyl-[acp] + Malonyl-[acyl-carrier protein] <=> 3-Oxooctanoyl-[acp]. Hexanoyl-[acp] + Malonyl-[acyl-carrier protein] <=> 3-Oxooctanoyl-[acp] + CO2 + Acyl-carrier protein (R04957, EC 2.3.1.179). Catalysed by 3-oxoacyl-[acyl-carrier-protein] synthase II: C1N55_03495, fabF.
(10) 3-Oxooctanoyl-[acp] <=> (3R)-3-Hydroxyoctanoyl-[acyl-carrier protein]. (3R)-3-Hydroxyoctanoyl-[acyl-carrier protein] + NADP+ <=> 3-Oxooctanoyl-[acp] + NADPH + H+ (R04536, EC 1.1.1.100). Catalysed by 3-oxoacyl-[acyl-carrier protein] reductase: C1N55_04725, C1N55_06070, C1N55_06585, C1N55_08115, C1N55_08525, C1N55_10040, C1N55_10860, C1N55_11055, C1N55_19460.
(11) (3R)-3-Hydroxyoctanoyl-[acyl-carrier protein] <=> trans-Oct-2-enoyl-[acp]. (3R)-3-Hydroxyoctanoyl-[acyl-carrier protein] <=> trans-Oct-2-enoyl-[acp] + H2O (R04537, EC 4.2.1.59). Catalysed by 3-hydroxyacyl-[acyl-carrier-protein] dehydratase: fabZ.
(12) trans-Oct-2-enoyl-[acp] <=> Octanoyl-[acp]. Octanoyl-[acp] + NAD+ <=> trans-Oct-2-enoyl-[acp] + NADH + H+ (R04958, EC 1.3.1.9). Catalysed by enoyl-[acyl-carrier protein] reductase I: C1N55_07925. Alternatively: Octanoyl-[acp] + NADP+ <=> trans-Oct-2-enoyl-[acp] + NADPH + H+ (R04959, EC 1.3.1.10). Catalysed by enoyl-[acyl-carrier protein] reductase I: C1N55_07925.
(13) Octanoyl-[acp] + Malonyl-[acyl-carrier protein] <=> 3-Oxodecanoyl-[acp]. Octanoyl-[acp] + Malonyl-[acyl-carrier protein] <=> 3-Oxodecanoyl-[acp] + CO2 + Acyl-carrier protein (R04960, EC 2.3.1.179). Catalysed by 3-oxoacyl-[acyl-carrier-protein] synthase II: C1N55_03495, fabF.
(14) 3-Oxodecanoyl-[acp] <=> (3R)-3-Hydroxydecanoyl-[acyl-carrier protein]. (3R)-3-Hydroxydecanoyl-[acyl-carrier protein] + NADP+ <=> 3-Oxodecanoyl-[acp] + NADPH (R04534, EC 1.1.1.100). Catalysed by 3-oxoacyl-[acyl-carrier protein] reductase: C1N55_04725, C1N55_06070, C1N55_06585, C1N55_08115, C1N55_08525, C1N55_10040, C1N55_10860, C1N55_11055, C1N55_19460.
(15) (3R)-3-Hydroxydecanoyl-[acyl-carrier protein] <=> trans-Dec-2-enoyl-[acp]. (3R)-3-Hydroxydecanoyl-[acyl-carrier protein] <=> trans-Dec-2-enoyl-[acp] + H2O (R04535, EC 4.2.1.59). Catalysed by 3-hydroxyacyl-[acyl-carrier-protein] dehydratase: fabZ.
(16) trans-Dec-2-enoyl-[acp] <=> Decanoyl-[acp]. Decanoyl-[acp] + NAD+ <=> trans-Dec-2-enoyl-[acp] + NADH + H+ (R04961, EC 1.3.1.9). Catalysed by enoyl-[acyl-carrier protein] reductase I: C1N55_07925. Alternatively: Decanoyl-[acp] + NADP+ <=> trans-Dec-2-enoyl-[acp] + NADPH + H+ (R04962, EC 1.3.1.10). Catalysed by enoyl-[acyl-carrier protein] reductase I: C1N55_07925.
(17) Decanoyl-[acp] + Malonyl-[acyl-carrier protein] <=> 3-Oxododecanoyl-[acp]. Decanoyl-[acp] + Malonyl-[acyl-carrier protein] <=> 3-Oxododecanoyl-[acp] + CO2 + Acyl-carrier protein (R04963, EC 2.3.1.179). Catalysed by 3-oxoacyl-[acyl-carrier-protein] synthase II: C1N55_03495, fabF.
(18) 3-Oxododecanoyl-[acp] <=> (3R)-3-Hydroxydodecanoyl-[acyl-carrier protein]. (3R)-3-Hydroxydodecanoyl-[acyl-carrier protein] + NADP+ <=> 3-Oxododecanoyl-[acp] + NADPH + H+ (R04964, EC 1.1.1.100). Catalysed by 3-oxoacyl-[acyl-carrier protein] reductase: C1N55_04725, C1N55_06070, C1N55_06585, C1N55_08115, C1N55_08525, C1N55_10040, C1N55_10860, C1N55_11055, C1N55_19460.
(19) (3R)-3-Hydroxydodecanoyl-[acyl-carrier protein] <=> trans-Dodec-2-enoyl-[acp]. (3R)-3-Hydroxydodecanoyl-[acyl-carrier protein] <=> trans-Dodec-2-enoyl-[acp] + H2O (R04965, EC 4.2.1.59). Catalysed by 3-hydroxyacyl-[acyl-carrier-protein] dehydratase: fabZ.
(20) trans-Dodec-2-enoyl-[acp] <=> Dodecanoyl-[acyl-carrier protein]. Dodecanoyl-[acyl-carrier protein] + NAD+ <=> trans-Dodec-2-enoyl-[acp] + NADH + H+ (R04724, EC 1.3.1.9). Catalysed by enoyl-[acyl-carrier protein] reductase I: C1N55_07925. Alternatively: Dodecanoyl-[acyl-carrier protein] + NADP+ <=> trans-Dodec-2-enoyl-[acp] + NADPH + H+ (R04725, EC 1.3.1.10). Catalysed by enoyl-[acyl-carrier protein] reductase I: C1N55_07925.
(21) Dodecanoyl-[acyl-carrier protein] + Malonyl-[acyl-carrier protein] <=> 3-Oxotetradecanoyl-[acp]. Dodecanoyl-[acyl-carrier protein] + Malonyl-[acyl-carrier protein] <=> 3-Oxotetradecanoyl-[acp] + CO2 + Acyl-carrier protein (R04726, EC 2.3.1.179). Catalysed by 3-oxoacyl-[acyl-carrier-protein] synthase II: C1N55_03495, fabF.
(22) 3-Oxotetradecanoyl-[acp] <=> (3R)-3-Hydroxytetradecanoyl-[acyl-carrier protein]. (3R)-3-Hydroxytetradecanoyl-[acyl-carrier protein] + NADP+ <=> 3-Oxotetradecanoyl-[acp] + NADPH + H+ (R04566, EC 1.1.1.100). Catalysed by 3-oxoacyl-[acyl-carrier protein] reductase: C1N55_04725, C1N55_06070, C1N55_06585, C1N55_08115, C1N55_08525, C1N55_10040, C1N55_10860, C1N55_11055, C1N55_19460.
(23) (3R)-3-Hydroxytetradecanoyl-[acyl-carrier protein] <=> trans-Tetradec-2-enoyl-[acp]. (3R)-3-Hydroxytetradecanoyl-[acyl-carrier protein] <=> trans-Tetradec-2-enoyl-[acp] + H2O (R04568, EC 4.2.1.59). Catalysed by 3-hydroxyacyl-[acyl-carrier-protein] dehydratase: fabZ.
(24) trans-Tetradec-2-enoyl-[acp] <=> Tetradecanoyl-[acp]. Tetradecanoyl-[acp] + NAD+ <=> trans-Tetradec-2-enoyl-[acp] + NADH + H+ (R04966, EC 1.3.1.9). Catalysed by enoyl-[acyl-carrier protein] reductase I: C1N55_07925. Alternatively: Tetradecanoyl-[acp] + NADP+ <=> trans-Tetradec-2-enoyl-[acp] + NADPH + H+ (R04967, EC 1.3.1.10). Catalysed by enoyl-[acyl-carrier protein] reductase I: C1N55_07925.
(25) Tetradecanoyl-[acp] + Malonyl-[acyl-carrier protein] <=> 3-Oxohexadecanoyl-[acp]. Tetradecanoyl-[acp] + Malonyl-[acyl-carrier protein] <=> 3-Oxohexadecanoyl-[acp] + CO2 + Acyl-carrier protein (R04968, EC 2.3.1.179). Catalysed by 3-oxoacyl-[acyl-carrier-protein] synthase II: C1N55_03495, fabF.
(26) 3-Oxohexadecanoyl-[acp] <=> (3R)-3-Hydroxypalmitoyl-[acyl-carrier protein]. (3R)-3-Hydroxypalmitoyl-[acyl-carrier protein] + NADP+ <=> 3-Oxohexadecanoyl-[acp] + NADPH + H+ (R04543, EC 1.1.1.100). Catalysed by 3-oxoacyl-[acyl-carrier protein] reductase: C1N55_04725, C1N55_06070, C1N55_06585, C1N55_08115, C1N55_08525, C1N55_10040, C1N55_10860, C1N55_11055, C1N55_19460.
(27) (3R)-3-Hydroxypalmitoyl-[acyl-carrier protein] <=> trans-Hexadec-2-enoyl-[acp]. (3R)-3-Hydroxypalmitoyl-[acyl-carrier protein] <=> trans-Hexadec-2-enoyl-[acp] + H2O (R04544, EC 4.2.1.59). Catalysed by 3-hydroxyacyl-[acyl-carrier-protein] dehydratase: fabZ.
(28) trans-Hexadec-2-enoyl-[acp] <=> Hexadecanoyl-[acp]. Hexadecanoyl-[acp] + NAD+ <=> trans-Hexadec-2-enoyl-[acp] + NADH + H+ (R04969, EC 1.3.1.9). Catalysed by enoyl-[acyl-carrier protein] reductase I: C1N55_07925. Alternatively: Hexadecanoyl-[acp] + NADP+ <=> trans-Hexadec-2-enoyl-[acp] + NADPH + H+ (R04970, EC 1.3.1.10). Catalysed by enoyl-[acyl-carrier protein] reductase I: C1N55_07925.

## Reaction sequence 2 (genes listed for only part of it)
(1) Palmitoyl-CoA <=> trans-Hexadec-2-enoyl-CoA. Palmitoyl-CoA + FAD <=> trans-Hexadec-2-enoyl-CoA + FADH2 (R01279, EC 1.3.8.7). Catalysed by acyl-CoA dehydrogenase: C1N55_02180, C1N55_17375.
(2) trans-Hexadec-2-enoyl-CoA <=> (S)-3-Hydroxyhexadecanoyl-CoA. (S)-3-Hydroxyhexadecanoyl-CoA <=> trans-Hexadec-2-enoyl-CoA + H2O (R04738, EC 4.2.1.17). Catalysed by enoyl-CoA hydratase: C1N55_13775, C1N55_15565.
(3) (S)-3-Hydroxyhexadecanoyl-CoA <=> 3-Oxopalmitoyl-CoA. (S)-3-Hydroxyhexadecanoyl-CoA + NAD+ <=> 3-Oxopalmitoyl-CoA + NADH + H+ (R04737, EC 1.1.1.35). Catalysed by 3-hydroxyacyl-CoA dehydrogenase: C1N55_15210.
(4) 3-Oxopalmitoyl-CoA <=> Tetradecanoyl-CoA + Acetyl-CoA. Tetradecanoyl-CoA + Acetyl-CoA <=> CoA + 3-Oxopalmitoyl-CoA (R03991, EC 2.3.1.16). Catalysed by acetyl-CoA acyltransferase: C1N55_11310, C1N55_15205.
(5) Tetradecanoyl-CoA <=> trans-Tetradec-2-enoyl-CoA. Tetradecanoyl-CoA + FAD <=> trans-Tetradec-2-enoyl-CoA + FADH2 (R03990, EC 1.3.8.7). Catalysed by acyl-CoA dehydrogenase: C1N55_02180, C1N55_17375.
(6) trans-Tetradec-2-enoyl-CoA <=> (S)-3-Hydroxytetradecanoyl-CoA. (S)-3-Hydroxytetradecanoyl-CoA <=> trans-Tetradec-2-enoyl-CoA + H2O (R04740, EC 4.2.1.17). Catalysed by enoyl-CoA hydratase: C1N55_13775, C1N55_15565.
(7) (S)-3-Hydroxytetradecanoyl-CoA <=> 3-Oxotetradecanoyl-CoA. (S)-3-Hydroxytetradecanoyl-CoA + NAD+ <=> 3-Oxotetradecanoyl-CoA + NADH (R04739, EC 1.1.1.35). Catalysed by 3-hydroxyacyl-CoA dehydrogenase: C1N55_15210.
(8) 3-Oxotetradecanoyl-CoA <=> Lauroyl-CoA + Acetyl-CoA. Lauroyl-CoA + Acetyl-CoA <=> CoA + 3-Oxotetradecanoyl-CoA (R03858, EC 2.3.1.16). Catalysed by acetyl-CoA acyltransferase: C1N55_11310, C1N55_15205.
(9) Lauroyl-CoA <=> 2-trans-Dodecenoyl-CoA. Lauroyl-CoA + FAD <=> 2-trans-Dodecenoyl-CoA + FADH2 (R03857, EC 1.3.8.7). Catalysed by acyl-CoA dehydrogenase: C1N55_02180, C1N55_17375.
(10) 2-trans-Dodecenoyl-CoA <=> (S)-3-Hydroxydodecanoyl-CoA. (S)-3-Hydroxydodecanoyl-CoA <=> 2-trans-Dodecenoyl-CoA + H2O (R04170, EC 4.2.1.17). Catalysed by enoyl-CoA hydratase: C1N55_13775, C1N55_15565.
(11) (S)-3-Hydroxydodecanoyl-CoA <=> 3-Oxododecanoyl-CoA. (S)-3-Hydroxydodecanoyl-CoA + NAD+ <=> 3-Oxododecanoyl-CoA + NADH + H+ (R04741, EC 1.1.1.35). Catalysed by 3-hydroxyacyl-CoA dehydrogenase: C1N55_15210.
(12) 3-Oxododecanoyl-CoA <=> Decanoyl-CoA + Acetyl-CoA. Decanoyl-CoA + Acetyl-CoA <=> CoA + 3-Oxododecanoyl-CoA (R04742, EC 2.3.1.16). Catalysed by acetyl-CoA acyltransferase: C1N55_11310, C1N55_15205.
(13) Decanoyl-CoA <=> trans-Dec-2-enoyl-CoA. Decanoyl-CoA + FAD <=> trans-Dec-2-enoyl-CoA + FADH2 (R04754, EC 1.3.8.7). Catalysed by acyl-CoA dehydrogenase: C1N55_02180, C1N55_17375.
(14) trans-Dec-2-enoyl-CoA <=> (S)-Hydroxydecanoyl-CoA. (S)-Hydroxydecanoyl-CoA <=> trans-Dec-2-enoyl-CoA + H2O (R04744, EC 4.2.1.17). Catalysed by enoyl-CoA hydratase: C1N55_13775, C1N55_15565.
(15) (S)-Hydroxydecanoyl-CoA <=> 3-Oxodecanoyl-CoA. (S)-Hydroxydecanoyl-CoA + NAD+ <=> 3-Oxodecanoyl-CoA + NADH + H+ (R04743, EC 1.1.1.35). Catalysed by 3-hydroxyacyl-CoA dehydrogenase: C1N55_15210.
(16) 3-Oxodecanoyl-CoA <=> Octanoyl-CoA + Acetyl-CoA. Octanoyl-CoA + Acetyl-CoA <=> CoA + 3-Oxodecanoyl-CoA (R03778, EC 2.3.1.16). Catalysed by acetyl-CoA acyltransferase: C1N55_11310, C1N55_15205.
(17) Octanoyl-CoA <=> trans-Oct-2-enoyl-CoA. Octanoyl-CoA + FAD <=> trans-Oct-2-enoyl-CoA + FADH2 (R03777, EC 1.3.8.7). Catalysed by acyl-CoA dehydrogenase: C1N55_02180, C1N55_17375.
(18) trans-Oct-2-enoyl-CoA <=> (S)-3-Hydroxyoctanoyl-CoA. (S)-3-Hydroxyoctanoyl-CoA <=> trans-Oct-2-enoyl-CoA + H2O (R04746, EC 4.2.1.17). Catalysed by enoyl-CoA hydratase: C1N55_13775, C1N55_15565.
(19) (S)-3-Hydroxyoctanoyl-CoA <=> 3-Oxooctanoyl-CoA. (S)-3-Hydroxyoctanoyl-CoA + NAD+ <=> 3-Oxooctanoyl-CoA + NADH + H+ (R04745, EC 1.1.1.35). Catalysed by 3-hydroxyacyl-CoA dehydrogenase: C1N55_15210.
(20) 3-Oxooctanoyl-CoA <=> Hexanoyl-CoA + Acetyl-CoA. Hexanoyl-CoA + Acetyl-CoA <=> CoA + 3-Oxooctanoyl-CoA (R04747, EC 2.3.1.16). Catalysed by acetyl-CoA acyltransferase: C1N55_11310, C1N55_15205.
(21) Hexanoyl-CoA <=> trans-Hex-2-enoyl-CoA. Hexanoyl-CoA + FAD <=> trans-Hex-2-enoyl-CoA + FADH2 (R04751, EC 1.3.8.1, 1.3.8.7). Catalysed by butyryl-CoA dehydrogenase: C1N55_04140; acyl-CoA dehydrogenase: C1N55_02180, C1N55_17375.
(22) trans-Hex-2-enoyl-CoA <=> (S)-Hydroxyhexanoyl-CoA. Reaction R04749. No gene is listed for this step.
(23) (S)-Hydroxyhexanoyl-CoA <=> 3-Oxohexanoyl-CoA. (S)-Hydroxyhexanoyl-CoA + NAD+ <=> 3-Oxohexanoyl-CoA + NADH + H+ (R04748, EC 1.1.1.35). Catalysed by 3-hydroxyacyl-CoA dehydrogenase: C1N55_15210.
(24) 3-Oxohexanoyl-CoA <=> Butanoyl-CoA + Acetyl-CoA. Acetyl-CoA + Butanoyl-CoA <=> CoA + 3-Oxohexanoyl-CoA (R01177, EC 2.3.1.16, 2.3.1.9). Catalysed by acetyl-CoA C-acetyltransferase: C1N55_04125, C1N55_07980, C1N55_10080, C1N55_11040; acetyl-CoA acyltransferase: C1N55_11310, C1N55_15205.
(25) Butanoyl-CoA <=> Crotonoyl-CoA. Butanoyl-CoA + FAD <=> FADH2 + Crotonoyl-CoA (R01175, EC 1.3.8.1, 1.3.8.7). Catalysed by butyryl-CoA dehydrogenase: C1N55_04140; acyl-CoA dehydrogenase: C1N55_02180, C1N55_17375.
(26) Crotonoyl-CoA <=> (S)-3-Hydroxybutanoyl-CoA. (S)-3-Hydroxybutanoyl-CoA <=> Crotonoyl-CoA + H2O (R03026, EC 4.2.1.150, 4.2.1.17). Catalysed by short-chain-enoyl-CoA hydratase: C1N55_16360; enoyl-CoA hydratase: C1N55_13775, C1N55_15565.
(27) (S)-3-Hydroxybutanoyl-CoA <=> Acetoacetyl-CoA. (S)-3-Hydroxybutanoyl-CoA + NAD+ <=> Acetoacetyl-CoA + NADH + H+ (R01975, EC 1.1.1.35). Catalysed by 3-hydroxyacyl-CoA dehydrogenase: C1N55_15210.
(28) Acetoacetyl-CoA <=> Acetyl-CoA. 2 Acetyl-CoA <=> CoA + Acetoacetyl-CoA (R00238, EC 2.3.1.16, 2.3.1.9). Catalysed by acetyl-CoA C-acetyltransferase: C1N55_04125, C1N55_07980, C1N55_10080, C1N55_11040; acetyl-CoA acyltransferase: C1N55_11310, C1N55_15205.

## Reaction sequence 3
(1) Acetyl-CoA + Oxaloacetate <=> Citrate. Citrate + CoA <=> Acetyl-CoA + H2O + Oxaloacetate (R00351, EC 2.3.3.1). Catalysed by citrate synthase: C1N55_14075.
(2) Citrate <=> Isocitrate. Citrate <=> cis-Aconitate + H2O (R01325, EC 4.2.1.3). Catalysed by aconitate hydratase: acnA (C1N55_10660). Then: Isocitrate <=> cis-Aconitate + H2O (R01900, EC 4.2.1.3). Catalysed by aconitate hydratase: acnA. Alternatively: Citrate <=> Isocitrate (R01324, EC 4.2.1.3). Catalysed by aconitate hydratase: acnA.
(3) Isocitrate <=> 2-Oxoglutarate. Isocitrate + NADP+ <=> Oxalosuccinate + NADPH + H+ (R01899, EC 1.1.1.42). Catalysed by isocitrate dehydrogenase: C1N55_14070. Then: Oxalosuccinate <=> 2-Oxoglutarate + CO2 (R00268, EC 1.1.1.42). Catalysed by isocitrate dehydrogenase: C1N55_14070. Alternatively: Isocitrate + NADP+ <=> 2-Oxoglutarate + CO2 + NADPH + H+ (R00267, EC 1.1.1.42). Catalysed by isocitrate dehydrogenase: C1N55_14070.
(4) 2-Oxoglutarate + Enzyme N6-(lipoyl)lysine => [Dihydrolipoyllysine-residue succinyltransferase] S-succinyldihydrolipoyllysine. 2-Oxoglutarate + Thiamin diphosphate <=> 3-Carboxy-1-hydroxypropyl-ThPP + CO2 (R00621, EC 1.2.4.2). Catalysed by 2-oxoglutarate dehydrogenase E1 component: C1N55_09595. Then: 3-Carboxy-1-hydroxypropyl-ThPP + Enzyme N6-(lipoyl)lysine <=> [Dihydrolipoyllysine-residue succinyltransferase] S-succinyldihydrolipoyllysine + Thiamin diphosphate (R03316, EC 1.2.4.2). Catalysed by 2-oxoglutarate dehydrogenase E1 component: C1N55_09595. Alternatively: 2-Oxoglutarate + Enzyme N6-(lipoyl)lysine <=> [Dihydrolipoyllysine-residue succinyltransferase] S-succinyldihydrolipoyllysine + CO2 (R01700, EC 1.2.4.2). Catalysed by 2-oxoglutarate dehydrogenase E1 component: C1N55_09595.
(5) [Dihydrolipoyllysine-residue succinyltransferase] S-succinyldihydrolipoyllysine => Succinyl-CoA + Enzyme N6-(dihydrolipoyl)lysine. Succinyl-CoA + Enzyme N6-(dihydrolipoyl)lysine <=> CoA + [Dihydrolipoyllysine-residue succinyltransferase] S-succinyldihydrolipoyllysine (R02570, EC 2.3.1.61). Catalysed by 2-oxoglutarate dehydrogenase E2 component (dihydrolipoamide succinyltransferase): C1N55_09600.
(6) Enzyme N6-(dihydrolipoyl)lysine <=> Enzyme N6-(lipoyl)lysine. Enzyme N6-(dihydrolipoyl)lysine + NAD+ <=> Enzyme N6-(lipoyl)lysine + NADH + H+ (R07618, EC 1.8.1.4). Catalysed by dihydrolipoyl dehydrogenase: lpdA (C1N55_05480), lpdA (C1N55_11715).
Alternative to steps 4-5: 2-Oxoglutarate <=> Succinyl-CoA. 2 Reduced ferredoxin + Succinyl-CoA + CO2 + 2 H+ <=> 2 Oxidized ferredoxin + 2-Oxoglutarate + CoA (R01197, EC 1.2.7.11, 1.2.7.3). Catalysed by 2-oxoglutarate/2-oxoacid ferredoxin oxidoreductase subunit alpha: C1N55_07330; 2-oxoglutarate/2-oxoacid ferredoxin oxidoreductase subunit beta: C1N55_07335.
(7) Succinyl-CoA <=> Succinate. ATP + Succinate + CoA <=> ADP + Orthophosphate + Succinyl-CoA (R00405, EC 6.2.1.5). Catalysed by succinyl-CoA synthetase alpha subunit: C1N55_06170; succinyl-CoA synthetase beta subunit: C1N55_06165. Alternatively: Succinyl-CoA + Acetate <=> Acetyl-CoA + Succinate (R10343, EC 2.8.3.18). Catalysed by succinyl-CoA:acetate CoA-transferase: C1N55_10245, C1N55_10925, C1N55_18545.
(8) Succinate <=> Fumarate. Quinone + Succinate <=> Hydroquinone + Fumarate (R02164, EC 1.3.5.1). Catalysed by succinate dehydrogenase flavoprotein subunit: C1N55_13735; succinate dehydrogenase iron-sulfur subunit: C1N55_13730; succinate dehydrogenase cytochrome b subunit: C1N55_13740.
(9) Fumarate <=> (S)-Malate. (S)-Malate <=> Fumarate + H2O (R01082, EC 4.2.1.2). Catalysed by fumarate hydratase, class I: C1N55_17250; fumarate hydratase, class II: fumC (C1N55_00925).
(10) (S)-Malate <=> Oxaloacetate. (S)-Malate + NAD+ <=> Oxaloacetate + NADH + H+ (R00342, EC 1.1.1.37). Catalysed by malate dehydrogenase: mdh (C1N55_14065). Alternatively: (S)-Malate + Quinone <=> Oxaloacetate + Hydroquinone (R00361, EC 1.1.5.4). Catalysed by malate dehydrogenase (quinone): C1N55_10975.

## Reaction sequence 4 (genes listed for only part of it)
(1) GTP <=> Formamidopyrimidine nucleoside triphosphate. GTP + H2O <=> Formamidopyrimidine nucleoside triphosphate (R00428, EC 3.5.4.16). Catalysed by GTP cyclohydrolase IA: folE (C1N55_08235).
(2) Formamidopyrimidine nucleoside triphosphate <=> 2,5-Diaminopyrimidine nucleoside triphosphate. Formamidopyrimidine nucleoside triphosphate + H2O <=> 2,5-Diaminopyrimidine nucleoside triphosphate + Formate (R05046, EC 3.5.4.16). Catalysed by GTP cyclohydrolase IA: folE.
(3) 2,5-Diaminopyrimidine nucleoside triphosphate <=> 2,5-Diamino-6-(5'-triphosphoryl-3',4'-trihydroxy-2'-oxopentyl)-amino-4-oxopyrimidine (R05048, EC 3.5.4.16). Catalysed by GTP cyclohydrolase IA: folE.
(4) 2,5-Diamino-6-(5'-triphosphoryl-3',4'-trihydroxy-2'-oxopentyl)-amino-4-oxopyrimidine <=> 7,8-Dihydroneopterin 3'-triphosphate. 7,8-Dihydroneopterin 3'-triphosphate + H2O <=> 2,5-Diamino-6-(5'-triphosphoryl-3',4'-trihydroxy-2'-oxopentyl)-amino-4-oxopyrimidine (R04639, EC 3.5.4.16). Catalysed by GTP cyclohydrolase IA: folE.
(5) 7,8-Dihydroneopterin 3'-triphosphate <=> Dihydroneopterin phosphate. Reaction R04638. No gene is listed for this step.
(6) Dihydroneopterin phosphate <=> 7,8-Dihydroneopterin. Reaction R04621. No gene is listed for this step.
Alternative to steps 5-6: 7,8-Dihydroneopterin 3'-triphosphate <=> 7,8-Dihydroneopterin. 7,8-Dihydroneopterin 3'-triphosphate + 3 H2O <=> 7,8-Dihydroneopterin + 3 Orthophosphate (R04620, EC 3.1.3.1). Catalysed by alkaline phosphatase: C1N55_16165.
(7) 7,8-Dihydroneopterin <=> 6-(Hydroxymethyl)-7,8-dihydropterin. 7,8-Dihydroneopterin <=> Glycolaldehyde + 6-(Hydroxymethyl)-7,8-dihydropterin (R03504, EC 4.1.2.25). Catalysed by 7,8-dihydroneopterin aldolase/epimerase/oxygenase: folB (C1N55_00530).
(8) 6-(Hydroxymethyl)-7,8-dihydropterin <=> 6-Hydroxymethyl-7,8-dihydropterin diphosphate. ATP + 6-(Hydroxymethyl)-7,8-dihydropterin <=> AMP + 6-Hydroxymethyl-7,8-dihydropterin diphosphate (R03503, EC 2.7.6.3). Catalysed by 2-amino-4-hydroxy-6-hydroxymethyldihydropteridine diphosphokinase: folK (C1N55_00535).
(9) From the product of step 7: 6-(Hydroxymethyl)-7,8-dihydropterin <=> Dihydropteroate. 6-(Hydroxymethyl)-7,8-dihydropterin + 4-Aminobenzoate <=> Dihydropteroate + H2O (R03066, EC 2.5.1.15). Catalysed by dihydropteroate synthase: folP (C1N55_00525).
(10) From the product of step 8: 6-Hydroxymethyl-7,8-dihydropterin diphosphate <=> Dihydropteroate. 6-Hydroxymethyl-7,8-dihydropterin diphosphate + 4-Aminobenzoate <=> Diphosphate + Dihydropteroate (R03067, EC 2.5.1.15). Catalysed by dihydropteroate synthase: folP.
(11) Dihydropteroate <=> Dihydrofolate. ATP + Dihydropteroate + L-Glutamate <=> ADP + Orthophosphate + Dihydrofolate (R02237, EC 6.3.2.12, 6.3.2.17). Catalysed by dihydrofolate synthase / folylpolyglutamate synthase: C1N55_12980, C1N55_12985.
(12) Dihydrofolate <=> Tetrahydrofolate. Tetrahydrofolate + NAD+ <=> Dihydrofolate + NADH + H+ (R00936, EC 1.5.1.3). Catalysed by dihydrofolate reductase: C1N55_09410. Alternatively: Tetrahydrofolate + NADP+ <=> Dihydrofolate + NADPH + H+ (R00939, EC 1.5.1.3). Catalysed by dihydrofolate reductase: C1N55_09410.

## Reaction sequence 5
(1) Pyruvate <=> (S)-2-Acetolactate. (S)-2-Acetolactate + CO2 <=> 2 Pyruvate (R00226, EC 2.2.1.6). Catalysed by acetolactate synthase I/II/III large subunit: ilvB (C1N55_10725); acetolactate synthase I/III small subunit: C1N55_10720.
(2) (S)-2-Acetolactate <=> 3-Hydroxy-3-methyl-2-oxobutanoic acid (R05071, EC 1.1.1.86). Catalysed by ketol-acid reductoisomerase: C1N55_10715.
(3) 3-Hydroxy-3-methyl-2-oxobutanoic acid => (R)-2,3-Dihydroxy-3-methylbutanoate. (R)-2,3-Dihydroxy-3-methylbutanoate + NADP+ <=> 3-Hydroxy-3-methyl-2-oxobutanoic acid + NADPH + H+ (R04440, EC 1.1.1.86). Catalysed by ketol-acid reductoisomerase: C1N55_10715.
Alternative to steps 2-3: (S)-2-Acetolactate => (R)-2,3-Dihydroxy-3-methylbutanoate. (R)-2,3-Dihydroxy-3-methylbutanoate + NADP+ <=> (S)-2-Acetolactate + NADPH + H+ (R04439, EC 1.1.1.86). Catalysed by ketol-acid reductoisomerase: C1N55_10715.
(4) (R)-2,3-Dihydroxy-3-methylbutanoate <=> 3-Methyl-2-oxobutanoic acid. (R)-2,3-Dihydroxy-3-methylbutanoate <=> 3-Methyl-2-oxobutanoic acid + H2O (R04441, EC 4.2.1.9). Catalysed by dihydroxy-acid dehydratase: ilvD (C1N55_10730).
(5) 3-Methyl-2-oxobutanoic acid <=> L-Valine. L-Valine + 2-Oxoglutarate <=> 3-Methyl-2-oxobutanoic acid + L-Glutamate (R01214, EC 2.6.1.42). Catalysed by branched-chain amino acid aminotransferase: C1N55_11325.
(6) New starting compound: 2-Oxobutanoate <=> (S)-2-Aceto-2-hydroxybutanoate. Pyruvate + 2-Oxobutanoate <=> (S)-2-Aceto-2-hydroxybutanoate + CO2 (R08648, EC 2.2.1.6). Catalysed by acetolactate synthase I/II/III large subunit: ilvB; acetolactate synthase I/III small subunit: C1N55_10720.
(7) (S)-2-Aceto-2-hydroxybutanoate <=> (R)-3-Hydroxy-3-methyl-2-oxopentanoate (R05069, EC 1.1.1.86). Catalysed by ketol-acid reductoisomerase: C1N55_10715.
(8) (R)-3-Hydroxy-3-methyl-2-oxopentanoate => (R)-2,3-Dihydroxy-3-methylpentanoate. (R)-2,3-Dihydroxy-3-methylpentanoate + NADP+ <=> (R)-3-Hydroxy-3-methyl-2-oxopentanoate + NADPH + H+ (R05068, EC 1.1.1.86). Catalysed by ketol-acid reductoisomerase: C1N55_10715.
(9) (R)-2,3-Dihydroxy-3-methylpentanoate <=> (S)-3-Methyl-2-oxopentanoic acid. (R)-2,3-Dihydroxy-3-methylpentanoate <=> (S)-3-Methyl-2-oxopentanoic acid + H2O (R05070, EC 4.2.1.9). Catalysed by dihydroxy-acid dehydratase: ilvD.
(10) (S)-3-Methyl-2-oxopentanoic acid <=> L-Isoleucine. L-Isoleucine + 2-Oxoglutarate <=> (S)-3-Methyl-2-oxopentanoic acid + L-Glutamate (R02199, EC 2.6.1.42). Catalysed by branched-chain amino acid aminotransferase: C1N55_11325.

## Reaction sequence 6
(1) 5-Phospho-alpha-D-ribose 1-diphosphate + L-Glutamine <=> 5-Phosphoribosylamine. 5-Phosphoribosylamine + Diphosphate + L-Glutamate <=> L-Glutamine + 5-Phospho-alpha-D-ribose 1-diphosphate + H2O (R01072, EC 2.4.2.14). Catalysed by amidophosphoribosyltransferase: C1N55_17840.
(2) 5-Phosphoribosylamine <=> 5'-Phosphoribosylglycinamide. ATP + 5-Phosphoribosylamine + Glycine <=> ADP + Orthophosphate + 5'-Phosphoribosylglycinamide (R04144, EC 6.3.4.13). Catalysed by phosphoribosylamine---glycine ligase: C1N55_17820.
(3) 5'-Phosphoribosylglycinamide <=> 5'-Phosphoribosyl-N-formylglycinamide. 10-Formyltetrahydrofolate + 5'-Phosphoribosylglycinamide <=> Tetrahydrofolate + 5'-Phosphoribosyl-N-formylglycinamide (R04325, EC 2.1.2.2). Catalysed by phosphoribosylglycinamide formyltransferase 1: C1N55_17830.
(4) 5'-Phosphoribosyl-N-formylglycinamide <=> 2-(Formamido)-N1-(5'-phosphoribosyl)acetamidine. ATP + 5'-Phosphoribosyl-N-formylglycinamide + L-Glutamine + H2O <=> ADP + Orthophosphate + 2-(Formamido)-N1-(5'-phosphoribosyl)acetamidine + L-Glutamate (R04463, EC 6.3.5.3). Catalysed by phosphoribosylformylglycinamidine synthase subunit PurS: C1N55_17855; phosphoribosylformylglycinamidine synthase subunit PurQ / glutaminase: C1N55_17850; phosphoribosylformylglycinamidine synthase subunit PurL: C1N55_17845.
(5) 2-(Formamido)-N1-(5'-phosphoribosyl)acetamidine <=> Aminoimidazole ribotide. ATP + 2-(Formamido)-N1-(5'-phosphoribosyl)acetamidine <=> ADP + Orthophosphate + Aminoimidazole ribotide (R04208, EC 6.3.3.1). Catalysed by phosphoribosylformylglycinamidine cyclo-ligase: C1N55_17835.
(6) Aminoimidazole ribotide <=> 5-Carboxyamino-1-(5-phospho-D-ribosyl)imidazole. ATP + Aminoimidazole ribotide + HCO3- <=> ADP + Orthophosphate + 5-Carboxyamino-1-(5-phospho-D-ribosyl)imidazole (R07404, EC 6.3.4.18). Catalysed by 5-(carboxyamino)imidazole ribonucleotide synthase: C1N55_17870.
(7) 5-Carboxyamino-1-(5-phospho-D-ribosyl)imidazole <=> 1-(5-Phospho-D-ribosyl)-5-amino-4-imidazolecarboxylate (R07405, EC 5.4.99.18). Catalysed by 5-(carboxyamino)imidazole ribonucleotide mutase: purE (C1N55_17875).
(8) 1-(5-Phospho-D-ribosyl)-5-amino-4-imidazolecarboxylate <=> 1-(5'-Phosphoribosyl)-5-amino-4-(N-succinocarboxamide)-imidazole. ATP + 1-(5-Phospho-D-ribosyl)-5-amino-4-imidazolecarboxylate + L-Aspartate <=> ADP + Orthophosphate + 1-(5'-Phosphoribosyl)-5-amino-4-(N-succinocarboxamide)-imidazole (R04591, EC 6.3.2.6). Catalysed by phosphoribosylaminoimidazole-succinocarboxamide synthase: C1N55_17860.
(9) 1-(5'-Phosphoribosyl)-5-amino-4-(N-succinocarboxamide)-imidazole <=> 1-(5'-Phosphoribosyl)-5-amino-4-imidazolecarboxamide. 1-(5'-Phosphoribosyl)-5-amino-4-(N-succinocarboxamide)-imidazole <=> Fumarate + 1-(5'-Phosphoribosyl)-5-amino-4-imidazolecarboxamide (R04559, EC 4.3.2.2). Catalysed by adenylosuccinate lyase: C1N55_17865.
(10) 1-(5'-Phosphoribosyl)-5-amino-4-imidazolecarboxamide <=> 1-(5'-Phosphoribosyl)-5-formamido-4-imidazolecarboxamide. 10-Formyltetrahydrofolate + 1-(5'-Phosphoribosyl)-5-amino-4-imidazolecarboxamide <=> Tetrahydrofolate + 1-(5'-Phosphoribosyl)-5-formamido-4-imidazolecarboxamide (R04560, EC 2.1.2.3). Catalysed by phosphoribosylaminoimidazolecarboxamide formyltransferase / IMP cyclohydrolase: purH (C1N55_17825).
(11) 1-(5'-Phosphoribosyl)-5-formamido-4-imidazolecarboxamide <=> IMP. IMP + H2O <=> 1-(5'-Phosphoribosyl)-5-formamido-4-imidazolecarboxamide (R01127, EC 3.5.4.10). Catalysed by phosphoribosylaminoimidazolecarboxamide formyltransferase / IMP cyclohydrolase: purH.

## Reaction sequence 7
(1) 5-Phospho-alpha-D-ribose 1-diphosphate <=> 1-(5-Phospho-D-ribosyl)-ATP. 1-(5-Phospho-D-ribosyl)-ATP + Diphosphate <=> ATP + 5-Phospho-alpha-D-ribose 1-diphosphate (R01071, EC 2.4.2.17). Catalysed by ATP phosphoribosyltransferase: C1N55_16320; ATP phosphoribosyltransferase regulatory subunit: C1N55_16325.
(2) 1-(5-Phospho-D-ribosyl)-ATP <=> Phosphoribosyl-AMP. 1-(5-Phospho-D-ribosyl)-ATP + H2O <=> Phosphoribosyl-AMP + Diphosphate (R04035, EC 3.6.1.31). Catalysed by phosphoribosyl-AMP cyclohydrolase / phosphoribosyl-ATP pyrophosphohydrolase: C1N55_16295.
(3) Phosphoribosyl-AMP <=> 5-(5-Phospho-D-ribosylaminoformimino)-1-(5-phosphoribosyl)-imidazole-4-carboxamide. Phosphoribosyl-AMP + H2O <=> 5-(5-Phospho-D-ribosylaminoformimino)-1-(5-phosphoribosyl)-imidazole-4-carboxamide (R04037, EC 3.5.4.19). Catalysed by phosphoribosyl-AMP cyclohydrolase / phosphoribosyl-ATP pyrophosphohydrolase: C1N55_16295.
(4) 5-(5-Phospho-D-ribosylaminoformimino)-1-(5-phosphoribosyl)-imidazole-4-carboxamide <=> N-(5'-Phospho-D-1'-ribulosylformimino)-5-amino-1-(5''-phospho-D-ribosyl)-4-imidazolecarboxamide (R04640, EC 5.3.1.16). Catalysed by phosphoribosylformimino-5-aminoimidazole carboxamide ribotide isomerase: hisA (C1N55_12710).

This pathway is Metabolic pathways - Lysinibacillus sp. SGAir0095.
KEGG pathway lyg01100
Class: Pathway map
